# Cardiolipin Biosynthesis CL(15:0/15:0/16:1(11Z)/20:1(11Z)) (PW011423)

Organism: Saccharomyces cerevisiae S288C
Source: YMDB

## Reactions of these enzymes among the pathway's metabolites
1. PA(15:0/15:0) + Hydrogen Ion + Cytidine triphosphate => Pyrophosphate + CDP-DG(15:0/15:0); enzyme: Phosphatidate cytidylyltransferase (CDS1), Phosphatidate cytidylyltransferase, mitochondrial (TAM41)
2. CDP-DG(15:0/15:0) + Glycerol 3-phosphate => PGP(15:0/15:0) + Hydrogen Ion + Cytidine monophosphate; enzyme: CDP-diacylglycerol--glycerol-3-phosphate 3-phosphatidyltransferase (PGS1)
3. PGP(15:0/15:0) + Water => Phosphate + PG(15:0/15:0); enzyme: Phosphatidylglycerophosphatase GEP4, mitochondrial (GEP4)
4. PG(15:0/15:0) + CDP-DG(16:1(11Z)/20:1(11Z)) => Cytidine monophosphate + Hydrogen Ion + CL(15:0/15:0/16:1(11Z)/20:1(11Z)); enzyme: Cardiolipin synthase (CRD1)
5. CL(15:0/15:0/16:1(11Z)/20:1(11Z)) => 1-MLCL(0:0/16:0/16:0/16:0); enzyme: Cld1p (N1P9W4)
6. 2-MLCL(16:0/16:0/16:0/0:0) => CL(15:0/15:0/16:1(11Z)/20:1(11Z)); enzyme: Taz1p (N1NWI7)

## Proteins
Probable 1-acyl-sn-glycerol-3-phosphate acyltransferase (SLC1, YDL052C, P33333); Glycerol-3-phosphate O-acyltransferase 1 (GPT1, YBL011W, P32784); Glycerol-3-phosphate O-acyltransferase 2 (GPT2, YKR067W, P36148); Lysophospholipid acyltransferase (ALE1, YOR175C, Q08548); CDP-diacylglycerol--glycerol-3-phosphate 3-phosphatidyltransferase (PGS1, YCL004W, P25578); Phosphatidate cytidylyltransferase (CDS1, YBR029C, P38221); Cardiolipin synthase (CRD1, YDL142C, Q07560); Lipase 5 (TGL5, YOR081C, Q12043); Lipase 4 (TGL4, YKR089C, P36165); Phosphatidylglycerophosphatase GEP4, mitochondrial (GEP4, YHR100C, P38812); Taz1p (N1NWI7); Cld1p (N1P9W4); Mitochondrial distribution and morphology protein 35 (MDM35, YKL053C-A, O60200); Mitochondrial distribution and morphology protein 10 (MDM10, YAL010C, P18409); Maintenance of mitochondrial morphology protein 1 (MMM1, YLL006W, P41800); Mitochondrial distribution and morphology protein 34 (MDM34, YGL219C, P53083); Phosphatidate cytidylyltransferase, mitochondrial (TAM41, YGR046W, P53230); Protein UPS1, mitochondrial (UPS1, YLR193C, Q05776); Lysophosphatidic acid:oleoyl-CoA acyltransferase 1 (LOA1, YPR139C, Q06508); Mitochondrial distribution and morphology protein 12 (MDM12, YOL009C, Q92328)

## Metabolites
Coenzyme A; Glycerol 3-phosphate; Pyrophosphate; LPA(16:0/0:0); Cytidine triphosphate; Palmityl-CoA; Dihydroxyacetone phosphate; Cytidine monophosphate; NADPH; NADP; hexadec-2-enoyl-CoA; palmitoyl-CoA; hydron; water; phosphate; PA(16:0/16:1(9Z)); CL(15:0/15:0/16:1(11Z)/20:1(11Z)); 1-MLCL(0:0/16:0/16:0/16:0); 2-MLCL(16:0/16:0/16:0/0:0); CDP-DG(15:0/15:0); CDP-DG(16:1(11Z)/20:1(11Z)); PA(15:0/15:0); PGP(15:0/15:0); PG(15:0/15:0); Glycerone phosphate